Pathway: Galactose metabolism - Escherichia coli O6:K15:H31 536 (UPEC)
KEGG pathway ecp00052
Organism: Escherichia coli O6:K15:H31 536 (UPEC) (Prokaryotes > Bacteria > Enterobacteria > Escherichia)
Genes are placed on KEGG's reference pathway by orthology. The organism may not use every step.
Class: Metabolism > Carbohydrate metabolism

Galactose degradation, Leloir pathway, galactose => alpha-D-glucose-1P (module M00632, complete in this genome)
Step 1: D-Galactose <=> alpha-D-Galactose (R10619, EC 5.1.3.3). Catalysed by aldose 1-epimerase: ECP_0767, ECP_4093, ECP_2545.
Step 2: alpha-D-Galactose => alpha-D-Galactose 1-phosphate. ATP + alpha-D-Galactose <=> ADP + alpha-D-Galactose 1-phosphate (R01092, EC 2.7.1.6). Catalysed by galactokinase: ECP_0768.
Step 3: alpha-D-Galactose 1-phosphate + UDP-glucose <=> UDP-alpha-D-galactose + D-Glucose 1-phosphate. UDP-glucose + alpha-D-Galactose 1-phosphate <=> D-Glucose 1-phosphate + UDP-alpha-D-galactose (R00955, EC 2.7.7.12). Catalysed by UDPglucose--hexose-1-phosphate uridylyltransferase: ECP_0769.
Step 4: UDP-alpha-D-galactose <=> UDP-glucose. UDP-glucose <=> UDP-alpha-D-galactose (R00291, EC 5.1.3.2). Catalysed by UDP-glucose 4-epimerase: ECP_0770, ECP_2076.

Galactonate degradation, De Ley-Doudoroff pathway, galactonate => glycerate-3P (module M00552, complete in this genome)
Step 1: D-Galactonate => 2-Dehydro-3-deoxy-D-galactonate. D-Galactonate <=> 2-Dehydro-3-deoxy-D-galactonate + H2O (R03033, EC 4.2.1.6). Catalysed by galactonate dehydratase: ECP_3893.
Step 2: 2-Dehydro-3-deoxy-D-galactonate => 2-Dehydro-3-deoxy-6-phospho-D-galactonate. ATP + 2-Dehydro-3-deoxy-D-galactonate <=> ADP + 2-Dehydro-3-deoxy-6-phospho-D-galactonate (R03387, EC 2.7.1.58). Catalysed by 2-dehydro-3-deoxygalactonokinase: ECP_3895, ECP_4045.
Step 3: 2-Dehydro-3-deoxy-6-phospho-D-galactonate => D-Glyceraldehyde 3-phosphate. 2-Dehydro-3-deoxy-6-phospho-D-galactonate <=> Pyruvate + D-Glyceraldehyde 3-phosphate (R01064, EC 4.1.2.21). Catalysed by 2-dehydro-3-deoxyphosphogalactonate aldolase: ECP_3894, ECP_4044.
Step 4: D-Glyceraldehyde 3-phosphate => 3-Phospho-D-glyceroyl phosphate. D-Glyceraldehyde 3-phosphate + Orthophosphate + NAD+ <=> 3-Phospho-D-glyceroyl phosphate + NADH + H+ (R01061, EC 1.2.1.12). Catalysed by glyceraldehyde 3-phosphate dehydrogenase (phosphorylating): ECP_1421, ECP_1727.
Step 5: 3-Phospho-D-glyceroyl phosphate => 3-Phospho-D-glycerate. ATP + 3-Phospho-D-glycerate <=> ADP + 3-Phospho-D-glyceroyl phosphate (R01512, EC 2.7.2.3). Catalysed by phosphoglycerate kinase: ECP_2915.

Further reactions
- D-Tagatose <=> D-Tagatose 6-phosphate. ATP + D-Tagatose <=> ADP + D-Tagatose 6-phosphate (R02927, EC 2.7.1.101). Catalysed by tagatose kinase: ECP_3343, ECP_3349.
- D-Tagatose 6-phosphate <=> D-Tagatose 1,6-bisphosphate. D-Tagatose 6-phosphate + ATP <=> D-Tagatose 1,6-bisphosphate + ADP (R03236, EC 2.7.1.11). Catalysed by 6-phosphofructokinase 1: ECP_4125; 6-phosphofructokinase 2: ECP_1670.
- D-Tagatose 1,6-bisphosphate <=> Glycerone phosphate + D-Glyceraldehyde 3-phosphate (R01069, EC 4.1.2.40). Catalysed by tagatose 1,6-diphosphate aldolase GatY/KbaY: ECP_2134, ECP_3347, ECP_3229; D-tagatose-1,6-bisphosphate aldolase subunit GatZ/KbaZ: ECP_3222, ECP_2133.
- D-Tagatose 6-phosphate <=> D-Tagatose 1,6-bisphosphate. CTP + D-Tagatose 6-phosphate <=> CDP + D-Tagatose 1,6-bisphosphate (R03237, EC 2.7.1.11). Catalysed by 6-phosphofructokinase 1: ECP_4125; 6-phosphofructokinase 2: ECP_1670.
- D-Tagatose 6-phosphate <=> D-Tagatose 1,6-bisphosphate. UTP + D-Tagatose 6-phosphate <=> UDP + D-Tagatose 1,6-bisphosphate (R03238, EC 2.7.1.11). Catalysed by 6-phosphofructokinase 1: ECP_4125; 6-phosphofructokinase 2: ECP_1670.
- D-Tagatose 6-phosphate <=> D-Tagatose 1,6-bisphosphate. ITP + D-Tagatose 6-phosphate <=> IDP + D-Tagatose 1,6-bisphosphate (R03239, EC 2.7.1.11). Catalysed by 6-phosphofructokinase 1: ECP_4125; 6-phosphofructokinase 2: ECP_1670.
- Galactitol => Galactitol 1-phosphate. Galactitol + Protein N(pi)-phospho-L-histidine <=> Galactitol 1-phosphate + Protein histidine (R05570, EC 2.7.1.200). Catalysed by galactitol PTS system EIIA component: ECP_2132; galactitol PTS system EIIB component: ECP_2131; galactitol PTS system EIIC component: ECP_2130.
- Galactitol 1-phosphate => D-Tagatose 6-phosphate. Galactitol 1-phosphate + NAD+ <=> D-Tagatose 6-phosphate + NADH + H+ (R05571, EC 1.1.1.251). Catalysed by galactitol-1-phosphate 5-dehydrogenase: ECP_2129.
- Lactose => alpha-D-Glucose + D-Galactose. Lactose + H2O <=> alpha-D-Glucose + D-Galactose (R01678, EC 3.2.1.23). Catalysed by beta-galactosidase: ECP_0417; evolved beta-galactosidase subunit alpha: ECP_3167; evolved beta-galactosidase subunit beta: ECP_3168.
- alpha-D-Glucose <=> alpha-D-Glucose 6-phosphate. ATP + alpha-D-Glucose <=> ADP + alpha-D-Glucose 6-phosphate (R01786, EC 2.7.1.2). Catalysed by glucokinase: ECP_2414.
- Galactan => D-Galactose. Galactan + H2O <=> D-Galactose + Galactan (R01105, EC 3.2.1.23). Catalysed by beta-galactosidase: ECP_0417.
- alpha-D-Galactosyl-(1->3)-1D-myo-inositol <=> D-Galactose + myo-Inositol. alpha-D-Galactosyl-(1->3)-1D-myo-inositol + H2O <=> myo-Inositol + D-Galactose (R01194, EC 3.2.1.22). Catalysed by alpha-galactosidase: ECP_4362.
- Raffinose => Sucrose. Raffinose + H2O <=> D-Galactose + Sucrose (R01103, EC 3.2.1.22). Catalysed by alpha-galactosidase: ECP_4362.
- Sucrose => D-Glucose + D-Fructose. Sucrose + H2O <=> D-Fructose + D-Glucose (R00801, EC 3.2.1.20, 3.2.1.26). Catalysed by alpha-glucosidase: ECP_0462; beta-fructofuranosidase: ECP_2388, ECP_2753.
- Raffinose => Melibiose. Raffinose + H2O <=> Melibiose + D-Fructose (R02410, EC 3.2.1.26). Catalysed by beta-fructofuranosidase: ECP_2388, ECP_2753.
- Melibiose => D-Galactose + D-Glucose. Melibiose + H2O <=> D-Galactose + D-Glucose (R01101, EC 3.2.1.22). Catalysed by alpha-galactosidase: ECP_4362.
- Stachyose => D-Galactose + Raffinose. Stachyose + H2O <=> Raffinose + D-Galactose (R03634, EC 3.2.1.22). Catalysed by alpha-galactosidase: ECP_4362.
- Stachyose => D-Gal alpha 1->6D-Gal alpha 1->6D-Glucose. Stachyose + H2O <=> D-Gal alpha 1->6D-Gal alpha 1->6D-Glucose + D-Fructose (R03635, EC 3.2.1.26). Catalysed by beta-fructofuranosidase: ECP_2388, ECP_2753.
- D-Gal alpha 1->6D-Gal alpha 1->6D-Glucose => Melibiose + D-Galactose. D-Gal alpha 1->6D-Gal alpha 1->6D-Glucose + H2O <=> D-Galactose + Melibiose (R05549, EC 3.2.1.22). Catalysed by alpha-galactosidase: ECP_4362.
- D-Glucose 1-phosphate <=> UDP-glucose. UTP + D-Glucose 1-phosphate <=> Diphosphate + UDP-glucose (R00289, EC 2.7.7.9). Catalysed by UTP--glucose-1-phosphate uridylyltransferase: ECP_1283, ECP_2082.
- D-Glucose 1-phosphate <=> alpha-D-Glucose 6-phosphate (R00959, EC 5.4.2.2). Catalysed by phosphoglucomutase: ECP_0709.
- 3-beta-D-Galactosyl-sn-glycerol <=> Glycerol + D-Galactose. 3-beta-D-Galactosyl-sn-glycerol + H2O <=> D-Galactose + Glycerol (R01104, EC 3.2.1.22). Catalysed by alpha-galactosidase: ECP_4362.
- Epimelibiose <=> D-Mannose + D-Galactose. Epimelibiose + H2O <=> D-Mannose + D-Galactose (R01329, EC 3.2.1.22). Catalysed by alpha-galactosidase: ECP_4362.
- Melibiitol <=> D-Sorbitol + D-Galactose. Melibiitol + H2O <=> D-Sorbitol + D-Galactose (R02926, EC 3.2.1.22). Catalysed by alpha-galactosidase: ECP_4362.
- N-Acetyl-D-galactosamine => N-Acetyl-D-galactosamine 6-phosphate. N-Acetyl-D-galactosamine + Protein N(pi)-phospho-L-histidine <=> N-Acetyl-D-galactosamine 6-phosphate + Protein histidine (R08366, EC 2.7.1.-). Catalysed by N-acetylgalactosamine PTS system EIIA component: ECP_3226; N-acetylgalactosamine PTS system EIIB component: ECP_3223; N-acetylgalactosamine PTS system EIIC component: ECP_3224; N-acetylgalactosamine PTS system EIID component: ECP_3225.
- N-Acetyl-D-galactosamine 6-phosphate => D-Galactosamine 6-phosphate. N-Acetyl-D-galactosamine 6-phosphate + H2O <=> D-Galactosamine 6-phosphate + Acetate (R05168, EC 3.5.1.-). Catalysed by N-acetylgalactosamine-6-phosphate deacetylase: ECP_3227.
- D-Galactosamine 6-phosphate => D-Tagatose 6-phosphate. D-Galactosamine 6-phosphate + H2O <=> D-Tagatose 6-phosphate + Ammonia (R08365, EC 3.5.99.-). Catalysed by D-galactosamine 6-phosphate deaminase/isomerase: ECP_3228.
- D-Galactosamine => D-Galactosamine 6-phosphate. D-Galactosamine + Protein N(pi)-phospho-L-histidine <=> D-Galactosamine 6-phosphate + Protein histidine (R08367, EC 2.7.1.-). Catalysed by N-acetylgalactosamine PTS system EIIA component: ECP_3226; galactosamine PTS system EIIB component: ECP_3230; galactosamine PTS system EIIC component: ECP_3231; galactosamine PTS system EIID component: ECP_3232.

Compounds on the reference map, across all species
UDP-glucose; D-Glucose; UDP-alpha-D-galactose; D-Fructose 6-phosphate; Sucrose; D-Fructose; D-Glucose 1-phosphate; Glycerone phosphate; Glycerol; D-Glyceraldehyde 3-phosphate; D-Galactose; myo-Inositol; D-Mannose; Lactose; alpha-D-Glucose; alpha-D-Galactose 1-phosphate; Raffinose; D-Glyceraldehyde; alpha-D-Glucose 6-phosphate; D-Sorbitol; D-Tagatose; D-Galactonate; alpha-D-Galactose; D-Tagatose 6-phosphate; D-Galactose 6-phosphate; N-Acetyl-D-galactosamine; 2-Dehydro-3-deoxy-D-galactonate; alpha-D-Galactosyl-(1->3)-1D-myo-inositol; 2-Dehydro-3-deoxy-6-phospho-D-galactonate; Stachyose; Galactitol; D-Galactosamine; D-Galactono-1,5-lactone; D-Galactono-1,4-lactone; UDP-alpha-D-galactofuranose; D-Tagatose 1,6-bisphosphate; Lactose 6'-phosphate; Melibiitol; Epimelibiose; 3-beta-D-Galactosyl-sn-glycerol; Melibiose; D-Gal alpha 1->6D-Gal alpha 1->6D-Glucose; Galactan; Galactitol 1-phosphate; N-Acetyl-D-galactosamine 6-phosphate; D-Galactosamine 6-phosphate

Modules complete in this genome
- Galactonate degradation, De Ley-Doudoroff pathway, galactonate => glycerate-3P (M00552)
- Galactose degradation, Leloir pathway, galactose => alpha-D-glucose-1P (M00632)
- UDP-Gal biosynthesis, Gal => UDP-Gal (M00554)

Related pathways
- Glycolysis / Gluconeogenesis; Pentose phosphate pathway; Pentose and glucuronate interconversions; Fructose and mannose metabolism; Amino sugar and nucleotide sugar metabolism
